UDP-N-acetylmuramoyl-pentapeptide biosynthesis III (meso-diaminopimelate containing) in an organism or community that the file does not name
Subsystem of MGYG000313261.gff (ParkinsonLab/ChickenGIT_modeling), a genome-scale metabolic model of an organism or community that the file does not name. It holds 7 reactions and 5 genes.

1. Phosphoenolpyruvate:UDP-N-acetyl-D-glucosamine 1-carboxyvinyl-transferase (rxn00461_c0), EC 2.5.1.7
   Phosphoenolpyruvate + UDP-N-acetylglucosamine -> Phosphate + UDP-N-acetylglucosamine enolpyruvate  (cytosol)
   Genes: MGYG000313261_5_2031_784
   KEGG R00660; MetaNetX MNXR105032

2. UDP-N-acetylmuramate:NADP+ oxidoreductase (rxn02284_c0), EC 1.3.1.98, 1.1.1.158
   H+ + NADH + UDP-N-acetylglucosamine enolpyruvate -> NAD + UDP-MurNAc  (cytosol)
   Genes: MGYG000313261_47_7174_6356
   MetaNetX MNXR108012

3. UDP-N-acetylmuramate:L-alanine ligase (ADP-forming) (rxn02286_c0), EC 6.3.2.8
   ATP + L-Alanine + UDP-MurNAc -> Phosphate + H+ + ADP + UDP-N-acetylmuramoyl-L-alanine  (cytosol)
   Genes: MGYG000313261_1_23100_24449
   MetaNetX MNXR105039

4. UDP-N-acetylmuramate:NADP+ oxidoreductase (rxn02285_c0), EC 1.3.1.98, 1.1.1.158
   H+ + NADPH + UDP-N-acetylglucosamine enolpyruvate -> NADP + UDP-MurNAc  (cytosol)
   Genes: MGYG000313261_47_7174_6356
   MetaNetX MNXR105041

5. UDP-N-acetylmuramoyl-L-alanyl-D-glutamate:(L)-meso-2,6-diaminoheptanedioate gamma-ligase (ADP-forming) (rxn02011_c0), EC 6.3.2.13
   ATP + UDP-N-acetylmuramoyl-L-alanyl-D-glutamate + meso-2,6-Diaminopimelate -> Phosphate + H+ + ADP + UDP-N-acetylmuramoyl-L-alanyl-D-gamma-glutamyl-meso-2-6-diaminopimelate  (cytosol)
   Genes: MGYG000313261_21_11738_10377
   KEGG R02788; MetaNetX MNXR107722

6. UDP-N-acetylmuramoyl-L-alanyl-D-glutamyl-meso-2,6-diaminoheptanedioate:D-alanyl-D-alanine ligase(ADP-forming) (rxn03164_c0), EC 6.3.2.10
   ATP + UDP-N-acetylmuramoyl-L-alanyl-D-gamma-glutamyl-meso-2-6-diaminopimelate + Ala-Ala -> Phosphate + H+ + ADP + UDP-N-acetylmuramoyl-L-alanyl-D-glutamyl-6-carboxy-L-lysyl-D-alanyl- D-alanine  (cytosol)
   Genes: MGYG000313261_21_9331_8024
   KEGG R04617; MetaNetX MNXR109004

7. UDP-N-acetylmuramoyl-L-alanyl-D-glutamyl-L-lysine:alanyl-D-alanine ligase (ADP-forming) (rxn03140_c0), EC 6.3.2.10
   ATP + UDP-N-acetylmuramoyl-L-alanyl-D-glutamyl-L-lysine + Ala-Ala -> Phosphate + H+ + ADP + UDP-N-acetylmuramoyl-L-alanyl-D-glutamyl-L-lysyl-D-alanyl-D-alanine  (cytosol)
   Genes: MGYG000313261_21_9331_8024

Genes: MGYG000313261_5_2031_784, MGYG000313261_21_11738_10377, MGYG000313261_47_7174_6356, MGYG000313261_1_23100_24449, MGYG000313261_21_9331_8024